L-methionine degradation II in an organism or community that the file does not name
Subsystem of Cecum.out.p_ctg.gfa.seq.fa.len.circular.fa.152 (ParkinsonLab/ChickenGIT_modeling), a genome-scale metabolic model of an organism or community that the file does not name. It holds 4 reactions and 2 genes.

1. L-methionine methanethiol-lyase (deaminating;2-oxobutanoate-forming), EC 4.4.1.11
   H2O + L-Methionine → NH3 + MTTL + 2-Oxobutyrate  (cytosol)
   Genes: Cecum_out_p_ctg_gfa_seq_fa_len_circular__780713_781954

2. Selenomethionine methanethiol-lyase (deaminating), EC 4.4.1.1, 4.2.1.15
   H2O + Selenomethionine ⇌ NH3 + 2-Oxobutyrate + Methaneselenol  (cytosol)
   Genes: Cecum_out_p_ctg_gfa_seq_fa_len_circular__780842_781960

3. L-methionine methanethiol-lyase, EC 4.4.1.11
   L-Methionine ⇌ MTTL + 2-Aminobut-2-enoate  (cytosol)
   Genes: Cecum_out_p_ctg_gfa_seq_fa_len_circular__780713_781954

4. 2-Aminobut-2-enoate aminohydrolase (spontaneous), EC 4.4.1.1, 4.2.1.15
   H2O + 2-Aminobut-2-enoate → NH3 + 2-Oxobutyrate  (cytosol)
   Genes: Cecum_out_p_ctg_gfa_seq_fa_len_circular__780842_781960